# Carbon metabolism - Streptomyces sp. RLB1-33
KEGG pathway strl01200
Organism: Streptomyces sp. RLB1-33 (Prokaryotes > Bacteria > Actinomycetota > Streptomyces)
Projected from a reference pathway through KEGG orthologs, so not all of it need apply to this organism.
Class: Pathway map

[Pentose phosphate pathway (Pentose phosphate cycle) (module M00004, complete in this genome)]
(1) beta-D-Glucose 6-phosphate => D-Glucono-1,5-lactone 6-phosphate. beta-D-Glucose 6-phosphate + NADP+ <=> D-Glucono-1,5-lactone 6-phosphate + NADPH + H+ (R02736, EC 1.1.1.363, 1.1.1.49). Catalysed by glucose-6-phosphate 1-dehydrogenase: zwf (HEP84_15365), zwf (HEP84_42555), zwf (HEP84_45150). Alternatively: beta-D-Glucose 6-phosphate + NAD+ <=> D-Glucono-1,5-lactone 6-phosphate + NADH + H+ (R10907, EC 1.1.1.363). Catalysed by glucose-6-phosphate 1-dehydrogenase: zwf.
(2) D-Glucono-1,5-lactone 6-phosphate => 6-Phospho-D-gluconate. D-Glucono-1,5-lactone 6-phosphate + H2O <=> 6-Phospho-D-gluconate (R02035, EC 3.1.1.31). Catalysed by 6-phosphogluconolactonase: pgl (HEP84_15375), pgl (HEP84_45145).
(3) 6-Phospho-D-gluconate => D-Ribulose 5-phosphate. 6-Phospho-D-gluconate + NADP+ <=> D-Ribulose 5-phosphate + CO2 + NADPH + H+ (R01528, EC 1.1.1.44). Catalysed by 6-phosphogluconate dehydrogenase: gndA (HEP84_03105), gnd (HEP84_26540), gnd (HEP84_42540), gndA (HEP84_44565), gnd (HEP84_45140). Alternatively: 6-Phospho-D-gluconate + NAD+ <=> D-Ribulose 5-phosphate + CO2 + NADH + H+ (R10221, EC 1.1.1.343). Catalysed by 6-phosphogluconate dehydrogenase: gndA, gnd.
(4) D-Ribulose 5-phosphate <=> D-Xylulose 5-phosphate (R01529, EC 5.1.3.1). Catalysed by ribulose-phosphate 3-epimerase: rpe (HEP84_12290).
(5) From the product of step 3: D-Ribulose 5-phosphate <=> D-Ribose 5-phosphate. D-Ribose 5-phosphate <=> D-Ribulose 5-phosphate (R01056, EC 5.3.1.6). Catalysed by ribose 5-phosphate isomerase B: HEP84_19680.
(6) D-Ribose 5-phosphate + D-Xylulose 5-phosphate <=> Sedoheptulose 7-phosphate + D-Glyceraldehyde 3-phosphate. Sedoheptulose 7-phosphate + D-Glyceraldehyde 3-phosphate <=> D-Ribose 5-phosphate + D-Xylulose 5-phosphate (R01641, EC 2.2.1.1). Catalysed by transketolase: tkt (HEP84_15355), HEP84_41015, tkt (HEP84_42565), HEP84_43950.
(7) Sedoheptulose 7-phosphate + D-Glyceraldehyde 3-phosphate <=> D-Erythrose 4-phosphate + D-Fructose 6-phosphate (R08575, EC 2.2.1.2). Catalysed by transaldolase: tal (HEP84_15360), tal (HEP84_42560).
(8) D-Erythrose 4-phosphate + D-Xylulose 5-phosphate <=> D-Fructose 6-phosphate + D-Glyceraldehyde 3-phosphate. D-Fructose 6-phosphate + D-Glyceraldehyde 3-phosphate <=> D-Erythrose 4-phosphate + D-Xylulose 5-phosphate (R01067, EC 2.2.1.1). Catalysed by transketolase: tkt, HEP84_41015, HEP84_43950.
(9) D-Fructose 6-phosphate <=> alpha-D-Glucose 6-phosphate. alpha-D-Glucose 6-phosphate <=> D-Fructose 6-phosphate (R13199, EC 5.3.1.9). Catalysed by glucose-6-phosphate isomerase: pgi (HEP84_15425), pgi (HEP84_42545).
(10) alpha-D-Glucose 6-phosphate <=> beta-D-Glucose 6-phosphate (R02739, EC 5.3.1.9). Catalysed by glucose-6-phosphate isomerase: pgi.

[Glycolysis (Embden-Meyerhof pathway), glucose => pyruvate (module M00001, complete in this genome)]
(1) alpha-D-Glucose => alpha-D-Glucose 6-phosphate. ATP + alpha-D-Glucose <=> ADP + alpha-D-Glucose 6-phosphate (R01786, EC 2.7.1.2). Catalysed by glucokinase: HEP84_09460, HEP84_16605, HEP84_24270, HEP84_40190. Alternatively: Polyphosphate + alpha-D-Glucose <=> Polyphosphate + alpha-D-Glucose 6-phosphate (R02189, EC 2.7.1.63). Catalysed by polyphosphate glucokinase: ppgK (HEP84_32755), ppgK (HEP84_45130).
(2) alpha-D-Glucose 6-phosphate <=> D-Fructose 6-phosphate. Reaction R13199 (pgi), as in step 9 of module M00004.
(3) D-Fructose 6-phosphate => D-Fructose 1,6-bisphosphate. ATP + D-Fructose 6-phosphate <=> ADP + D-Fructose 1,6-bisphosphate (R00756, EC 2.7.1.11). Catalysed by ATP-dependent phosphofructokinase / diphosphate-dependent phosphofructokinase: HEP84_10600, HEP84_16570, HEP84_34570.
(4) D-Fructose 1,6-bisphosphate <=> Glycerone phosphate + D-Glyceraldehyde 3-phosphate (R01068, EC 4.1.2.13). Catalysed by fructose-bisphosphate aldolase, class II: HEP84_09145, fbaA (HEP84_28085).
(5) Glycerone phosphate <=> D-Glyceraldehyde 3-phosphate. D-Glyceraldehyde 3-phosphate <=> Glycerone phosphate (R01015, EC 5.3.1.1). Catalysed by triosephosphate isomerase (TIM): tpiA (HEP84_15445).
(6) D-Glyceraldehyde 3-phosphate <=> 3-Phospho-D-glyceroyl phosphate. D-Glyceraldehyde 3-phosphate + Orthophosphate + NAD+ <=> 3-Phospho-D-glyceroyl phosphate + NADH + H+ (R01061, EC 1.2.1.12). Catalysed by glyceraldehyde 3-phosphate dehydrogenase (phosphorylating): gap (HEP84_00135), gap (HEP84_01975), HEP84_02270, gap (HEP84_15455), gap (HEP84_48680).
(7) 3-Phospho-D-glyceroyl phosphate <=> 3-Phospho-D-glycerate. ATP + 3-Phospho-D-glycerate <=> ADP + 3-Phospho-D-glyceroyl phosphate (R01512, EC 2.7.2.3). Catalysed by phosphoglycerate kinase: pgk (HEP84_15450).
(8) 3-Phospho-D-glycerate <=> 2-Phospho-D-glycerate. 2-Phospho-D-glycerate <=> 3-Phospho-D-glycerate (R01518, EC 5.4.2.11). Catalysed by 2,3-bisphosphoglycerate-dependent phosphoglycerate mutase: HEP84_24570.
(9) 2-Phospho-D-glycerate <=> Phosphoenolpyruvate. 2-Phospho-D-glycerate <=> Phosphoenolpyruvate + H2O (R00658, EC 4.2.1.11). Catalysed by enolase 1/2/3: eno (HEP84_22375).
(10) Phosphoenolpyruvate => Pyruvate. ATP + Pyruvate <=> ADP + Phosphoenolpyruvate (R00200, EC 2.7.1.40). Catalysed by pyruvate kinase: pyk (HEP84_34555).

[Citrate cycle (TCA cycle, Krebs cycle) (module M00009, complete in this genome)]
(1) Acetyl-CoA + Oxaloacetate <=> Citrate. Citrate + CoA <=> Acetyl-CoA + H2O + Oxaloacetate (R00351, EC 2.3.3.1). Catalysed by citrate synthase: HEP84_20330, HEP84_23850, HEP84_37380, HEP84_37385.
(2) Citrate => Isocitrate. Citrate <=> cis-Aconitate + H2O (R01325, EC 4.2.1.3). Catalysed by aconitate hydratase A / 2-methylisocitrate dehydratase: acnA (HEP84_37915). Then: Isocitrate <=> cis-Aconitate + H2O (R01900, EC 4.2.1.3). Catalysed by aconitate hydratase A / 2-methylisocitrate dehydratase: acnA. Alternatively: Citrate <=> Isocitrate (R01324, EC 4.2.1.3). Catalysed by aconitate hydratase A / 2-methylisocitrate dehydratase: acnA.
(3) Isocitrate => 2-Oxoglutarate. Isocitrate + NADP+ <=> Oxalosuccinate + NADPH + H+ (R01899, EC 1.1.1.42). Catalysed by isocitrate dehydrogenase: HEP84_44280. Then: Oxalosuccinate <=> 2-Oxoglutarate + CO2 (R00268, EC 1.1.1.42). Catalysed by isocitrate dehydrogenase: HEP84_44280. Alternatively: Isocitrate + NADP+ <=> 2-Oxoglutarate + CO2 + NADPH + H+ (R00267, EC 1.1.1.42). Catalysed by isocitrate dehydrogenase: HEP84_44280.
(4) 2-Oxoglutarate + Enzyme N6-(lipoyl)lysine => [Dihydrolipoyllysine-residue succinyltransferase] S-succinyldihydrolipoyllysine. 2-Oxoglutarate + Thiamin diphosphate <=> 3-Carboxy-1-hydroxypropyl-ThPP + CO2 (R00621, EC 1.2.4.2). Catalysed by multifunctional 2-oxoglutarate metabolism enzyme: HEP84_33800. Then: 3-Carboxy-1-hydroxypropyl-ThPP + Enzyme N6-(lipoyl)lysine <=> [Dihydrolipoyllysine-residue succinyltransferase] S-succinyldihydrolipoyllysine + Thiamin diphosphate (R03316, EC 1.2.4.2). Catalysed by multifunctional 2-oxoglutarate metabolism enzyme: HEP84_33800. Alternatively: 2-Oxoglutarate + Enzyme N6-(lipoyl)lysine <=> [Dihydrolipoyllysine-residue succinyltransferase] S-succinyldihydrolipoyllysine + CO2 (R01700, EC 1.2.4.2). Catalysed by multifunctional 2-oxoglutarate metabolism enzyme: HEP84_33800.
(5) [Dihydrolipoyllysine-residue succinyltransferase] S-succinyldihydrolipoyllysine => Succinyl-CoA + Enzyme N6-(dihydrolipoyl)lysine. Succinyl-CoA + Enzyme N6-(dihydrolipoyl)lysine <=> CoA + [Dihydrolipoyllysine-residue succinyltransferase] S-succinyldihydrolipoyllysine (R02570, EC 2.3.1.61). Catalysed by multifunctional 2-oxoglutarate metabolism enzyme: HEP84_33800.
(6) Enzyme N6-(dihydrolipoyl)lysine => Enzyme N6-(lipoyl)lysine. Enzyme N6-(dihydrolipoyl)lysine + NAD+ <=> Enzyme N6-(lipoyl)lysine + NADH + H+ (R07618, EC 1.8.1.4). Catalysed by dihydrolipoyl dehydrogenase: lpdA (HEP84_08035), lpdA (HEP84_16860).
  Alternative to steps 4-5: 2-Oxoglutarate <=> Succinyl-CoA. 2 Reduced ferredoxin + Succinyl-CoA + CO2 + 2 H+ <=> 2 Oxidized ferredoxin + 2-Oxoglutarate + CoA (R01197, EC 1.2.7.11, 1.2.7.3). Catalysed by 2-oxoglutarate/2-oxoacid ferredoxin oxidoreductase subunit alpha: HEP84_30105; 2-oxoglutarate/2-oxoacid ferredoxin oxidoreductase subunit beta: HEP84_30100.
(7) Succinyl-CoA <=> Succinate. ATP + Succinate + CoA <=> ADP + Orthophosphate + Succinyl-CoA (R00405, EC 6.2.1.5). Catalysed by succinyl-CoA synthetase alpha subunit: sucD (HEP84_31185), sucD (HEP84_41565); succinyl-CoA synthetase beta subunit: sucC (HEP84_31180), sucC (HEP84_41560).
(8) Succinate <=> Fumarate. Quinone + Succinate <=> Hydroquinone + Fumarate (R02164, EC 1.3.5.1). Catalysed by succinate dehydrogenase flavoprotein subunit: sdhA (HEP84_31530), HEP84_32905, HEP84_44860; succinate dehydrogenase iron-sulfur subunit: HEP84_31525, HEP84_32900, HEP84_44865; succinate dehydrogenase cytochrome b subunit: sdhC (HEP84_31540), HEP84_44855; succinate dehydrogenase membrane anchor subunit: HEP84_31535.
(9) Fumarate <=> (S)-Malate. (S)-Malate <=> Fumarate + H2O (R01082, EC 4.2.1.2). Catalysed by fumarate hydratase, class I: HEP84_32710; fumarate hydratase, class II: fumC (HEP84_00545), HEP84_32695.
(10) (S)-Malate <=> Oxaloacetate. (S)-Malate + NAD+ <=> Oxaloacetate + NADH + H+ (R00342, EC 1.1.1.37). Catalysed by malate dehydrogenase: HEP84_31250.

[Glycine cleavage system (module M00621, complete in this genome)]
(1) Glycine + Lipoylprotein <=> [Protein]-S8-aminomethyldihydrolipoyllysine + CO2 (R03425, EC 1.4.4.2). Catalysed by glycine cleavage system P protein (glycine dehydrogenase): gcvP (HEP84_11740).
(2) [Protein]-S8-aminomethyldihydrolipoyllysine + Tetrahydrofolate <=> Dihydrolipoylprotein + 5,10-Methylenetetrahydrofolate + Ammonia (R04125, EC 2.1.2.10). Catalysed by glycine cleavage system T protein (aminomethyltransferase): gcvT (HEP84_34860).
(3) Dihydrolipoylprotein => Lipoylprotein. Dihydrolipoylprotein + NAD+ <=> Lipoylprotein + NADH + H+ (R03815, EC 1.8.1.4). Catalysed by dihydrolipoyl dehydrogenase: lpdA.
(4) From the substrate of step 2: Glycine + Tetrahydrofolate => Ammonia + 5,10-Methylenetetrahydrofolate. Glycine + Tetrahydrofolate + NAD+ <=> 5,10-Methylenetetrahydrofolate + Ammonia + CO2 + NADH + H+ (R01221, EC 1.4.1.27). Catalysed by glycine cleavage system P protein (glycine dehydrogenase): gcvP; dihydrolipoyl dehydrogenase: lpdA; glycine cleavage system T protein (aminomethyltransferase): gcvT; glycine cleavage system H protein: gcvH (HEP84_34855), gcvH (HEP84_47600).

[Serine biosynthesis, glycerate-3P => serine (module M00020, complete in this genome)]
(1) 3-Phospho-D-glycerate => 3-Phosphonooxypyruvate. 3-Phospho-D-glycerate + NAD+ <=> 3-Phosphonooxypyruvate + NADH + H+ (R01513, EC 1.1.1.95). Catalysed by D-3-phosphoglycerate dehydrogenase / 2-oxoglutarate reductase: serA (HEP84_35095), HEP84_57155.
(2) 3-Phosphonooxypyruvate => O-Phospho-L-serine. O-Phospho-L-serine + 2-Oxoglutarate <=> 3-Phosphonooxypyruvate + L-Glutamate (R04173, EC 2.6.1.52). Catalysed by phosphoserine aminotransferase: serC (HEP84_23955).
(3) O-Phospho-L-serine => L-Serine. O-Phospho-L-serine + H2O <=> L-Serine + Orthophosphate (R00582, EC 3.1.3.3). Catalysed by phosphoserine phosphatase: serB (HEP84_14570), HEP84_26335.

[Propanoyl-CoA metabolism, propanoyl-CoA => succinyl-CoA (module M00741, complete in this genome)]
(1) Propanoyl-CoA => (S)-Methylmalonyl-CoA. ATP + Propanoyl-CoA + HCO3- <=> ADP + Orthophosphate + (S)-Methylmalonyl-CoA (R01859, EC 6.4.1.3). Catalysed by acetyl-CoA/propionyl-CoA/long-chain acyl-CoA carboxylase, biotin carboxylase, biotin carboxyl carrier protein: HEP84_26730, HEP84_31920; propionyl-CoA/long-chain acyl-CoA carboxylase carboxyl transferase subunit: HEP84_31945; acyl-CoA carboxylase epsilon subunit: HEP84_31940.
(2) (S)-Methylmalonyl-CoA => (R)-Methylmalonyl-CoA. (R)-Methylmalonyl-CoA <=> (S)-Methylmalonyl-CoA (R02765, EC 5.1.99.1). Catalysed by methylmalonyl-CoA/ethylmalonyl-CoA epimerase: mce (HEP84_34435).
(3) (R)-Methylmalonyl-CoA <=> Succinyl-CoA (R00833, EC 5.4.99.2). Catalysed by methylmalonyl-CoA mutase: scpA (HEP84_02895); methylmalonyl-CoA mutase, N-terminal domain: HEP84_04065, HEP84_31615; methylmalonyl-CoA mutase, C-terminal domain: HEP84_04060.

[Phosphate acetyltransferase-acetate kinase pathway, acetyl-CoA => acetate (module M00579, complete in this genome)]
(1) Acetyl-CoA <=> Acetyl phosphate. Acetyl-CoA + Orthophosphate <=> CoA + Acetyl phosphate (R00230, EC 2.3.1.8). Catalysed by phosphate acetyltransferase: pta (HEP84_34565).
(2) Acetyl phosphate <=> Acetate. ATP + Acetate <=> ADP + Acetyl phosphate (R00315, EC 2.7.2.1). Catalysed by acetate kinase: HEP84_34560.

[Reductive pentose phosphate cycle (Calvin cycle) (module M00165, partly present)]
(1) CO2 + D-Ribulose 1,5-bisphosphate => 3-Phospho-D-glycerate. Reaction R00024. No gene is listed for this step.
(2) 3-Phospho-D-glycerate <=> 3-Phospho-D-glyceroyl phosphate. Reaction R01512 (pgk), as in step 7 of module M00001.
(3) 3-Phospho-D-glyceroyl phosphate <=> D-Glyceraldehyde 3-phosphate. Reaction R01061 (gap, HEP84_02270), as in step 6 of module M00001.
(4) D-Glyceraldehyde 3-phosphate <=> Glycerone phosphate. Reaction R01015 (tpiA), as in step 5 of module M00001.
(5) D-Glyceraldehyde 3-phosphate + Glycerone phosphate <=> D-Fructose 1,6-bisphosphate. Reaction R01068 (HEP84_09145, fbaA), as in step 4 of module M00001.
(6) D-Fructose 1,6-bisphosphate => D-Fructose 6-phosphate. D-Fructose 1,6-bisphosphate + H2O <=> D-Fructose 6-phosphate + Orthophosphate (R00762, EC 3.1.3.11). Catalysed by fructose-1,6-bisphosphatase II: glpX (HEP84_32725).
(7) D-Fructose 6-phosphate + D-Glyceraldehyde 3-phosphate <=> D-Erythrose 4-phosphate + D-Xylulose 5-phosphate. Reaction R01067 (tkt, HEP84_41015, HEP84_43950), as in step 8 of module M00004.
(8) D-Erythrose 4-phosphate + Glycerone phosphate => Sedoheptulose 1,7-bisphosphate. Sedoheptulose 1,7-bisphosphate <=> Glycerone phosphate + D-Erythrose 4-phosphate (R01829, EC 4.1.2.13). Catalysed by fructose-bisphosphate aldolase, class II: HEP84_09145, fbaA.
(9) From the product of step 7: D-Erythrose 4-phosphate + D-Fructose 6-phosphate <=> Sedoheptulose 7-phosphate + D-Glyceraldehyde 3-phosphate. Reaction R08575 (tal), as in step 7 of module M00004.
(10) From the product of step 8: Sedoheptulose 1,7-bisphosphate => Sedoheptulose 7-phosphate. Reaction R01845. No gene is listed for this step.
(11) Sedoheptulose 7-phosphate + D-Glyceraldehyde 3-phosphate <=> D-Ribose 5-phosphate + D-Xylulose 5-phosphate. Reaction R01641 (tkt, HEP84_41015, HEP84_43950), as in step 6 of module M00004.
(12) D-Ribose 5-phosphate <=> D-Ribulose 5-phosphate. Reaction R01056 (HEP84_19680), as in step 5 of module M00004.
(13) From the product of step 11: D-Xylulose 5-phosphate <=> D-Ribulose 5-phosphate. Reaction R01529 (rpe), as in step 4 of module M00004.
(14) D-Ribulose 5-phosphate => D-Ribulose 1,5-bisphosphate. Reaction R01523. No gene is listed for this step.

[Reductive citrate cycle (Arnon-Buchanan cycle) (module M00173, partly present)]
(1) Acetyl-CoA <=> Pyruvate. 2 Reduced ferredoxin + Acetyl-CoA + CO2 + 2 H+ <=> 2 Oxidized ferredoxin + Pyruvate + CoA (R01196, EC 1.2.7.11). Catalysed by 2-oxoglutarate/2-oxoacid ferredoxin oxidoreductase subunit alpha: HEP84_30105; 2-oxoglutarate/2-oxoacid ferredoxin oxidoreductase subunit beta: HEP84_30100.
(2) Pyruvate => Phosphoenolpyruvate. ATP + Pyruvate + Orthophosphate <=> AMP + Phosphoenolpyruvate + Diphosphate (R00206, EC 2.7.9.1). Catalysed by pyruvate, orthophosphate dikinase: ppdK (HEP84_18795), ppdK (HEP84_48740).
(3) Phosphoenolpyruvate => Oxaloacetate. Orthophosphate + Oxaloacetate <=> H2O + Phosphoenolpyruvate + CO2 (R00345, EC 4.1.1.31). Catalysed by phosphoenolpyruvate carboxylase: ppc (HEP84_22600).
  Alternative to steps 2-3: Pyruvate => Oxaloacetate. ATP + Pyruvate + HCO3- <=> ADP + Orthophosphate + Oxaloacetate (R00344, EC 6.4.1.1). Catalysed by pyruvate carboxylase: HEP84_48990.
(4) Oxaloacetate <=> (S)-Malate. Reaction R00342 (HEP84_31250), as in step 10 of module M00009.
(5) (S)-Malate <=> Fumarate. Reaction R01082 (HEP84_32710, fumC, HEP84_32695), as in step 9 of module M00009.
(6) Fumarate <=> Succinate. Reaction R02164 (sdhA, HEP84_32905, HEP84_44860, HEP84_31525, HEP84_32900, HEP84_44865, sdhC, HEP84_44855, HEP84_31535), as in step 8 of module M00009.
(7) Succinate <=> Succinyl-CoA. Reaction R00405 (sucD, sucC), as in step 7 of module M00009.
(8) Succinyl-CoA <=> 2-Oxoglutarate. Reaction R01197 (HEP84_30105, HEP84_30100), as in the alternative to steps 4-5 of module M00009.
(9) 2-Oxoglutarate <=> Isocitrate. Reaction R00267 (HEP84_44280), as in step 3 of module M00009.
(10) Isocitrate => cis-Aconitate. Reaction R01900 (acnA), as in step 2 of module M00009.
(11) cis-Aconitate => Citrate. Reaction R01325 (acnA), as in step 2 of module M00009.
(12) Citrate => (3S)-Citryl-CoA. Reaction R01322. No gene is listed for this step.
(13) (3S)-Citryl-CoA => Oxaloacetate + Acetyl-CoA. Reaction R00354. No gene is listed for this step.

[Semi-phosphorylative Entner-Doudoroff pathway, gluconate => glycerate-3P (module M00308, partly present)]
(1) D-Gluconic acid => 2-Dehydro-3-deoxy-D-gluconate. Reaction R01538. No gene is listed for this step.
(2) 2-Dehydro-3-deoxy-D-gluconate => 2-Dehydro-3-deoxy-6-phospho-D-gluconate. ATP + 2-Dehydro-3-deoxy-D-gluconate <=> ADP + 2-Dehydro-3-deoxy-6-phospho-D-gluconate (R01541, EC 2.7.1.45). Catalysed by 2-dehydro-3-deoxygluconokinase: HEP84_32425.
(3) 2-Dehydro-3-deoxy-6-phospho-D-gluconate <=> D-Glyceraldehyde 3-phosphate + Pyruvate (R05605, EC 4.1.2.14). Catalysed by 2-dehydro-3-deoxyphosphogluconate aldolase / (4S)-4-hydroxy-2-oxoglutarate aldolase: HEP84_01445, eda (HEP84_17560).
(4) D-Glyceraldehyde 3-phosphate <=> 3-Phospho-D-glyceroyl phosphate. Reaction R01061 (gap, HEP84_02270), as in step 6 of module M00001.
(5) 3-Phospho-D-glyceroyl phosphate <=> 3-Phospho-D-glycerate. Reaction R01512 (pgk), as in step 7 of module M00001.

[Further reactions]
  Acetyl-CoA => Malonyl-CoA. ATP + Acetyl-CoA + HCO3- <=> ADP + Orthophosphate + Malonyl-CoA (R00742, EC 6.4.1.2). Catalysed by acetyl-CoA/propionyl-CoA/long-chain acyl-CoA carboxylase, biotin carboxylase, biotin carboxyl carrier protein: HEP84_26730, HEP84_31920.
  3-Hydroxypropionyl-CoA => Propenoyl-CoA. 3-Hydroxypropionyl-CoA <=> Propenoyl-CoA + H2O (R03045, EC 4.2.1.17). Catalysed by 3-hydroxyacyl-CoA dehydrogenase / enoyl-CoA hydratase / 3-hydroxybutyryl-CoA epimerase: HEP84_43560.
  3-Methylfumaryl-CoA => (3S)-Citramalyl-CoA. 3-Methylfumaryl-CoA + H2O <=> (3S)-Citramalyl-CoA (R09282, EC 4.2.1.153). Catalysed by 3-methylfumaryl-CoA hydratase: HEP84_42215.
  Crotonoyl-CoA <=> (S)-3-Hydroxybutanoyl-CoA. (S)-3-Hydroxybutanoyl-CoA <=> Crotonoyl-CoA + H2O (R03026, EC 4.2.1.17). Catalysed by 3-hydroxyacyl-CoA dehydrogenase / enoyl-CoA hydratase / 3-hydroxybutyryl-CoA epimerase: HEP84_43560.
  (S)-3-Hydroxybutanoyl-CoA <=> Acetoacetyl-CoA. (S)-3-Hydroxybutanoyl-CoA + NAD+ <=> Acetoacetyl-CoA + NADH + H+ (R01975, EC 1.1.1.35). Catalysed by 3-hydroxyacyl-CoA dehydrogenase / enoyl-CoA hydratase / 3-hydroxybutyryl-CoA epimerase: HEP84_43560.
  Acetoacetyl-CoA <=> Acetyl-CoA. 2 Acetyl-CoA <=> CoA + Acetoacetyl-CoA (R00238, EC 2.3.1.9). Catalysed by acetyl-CoA C-acetyltransferase: HEP84_04030, HEP84_07380, HEP84_22305, HEP84_29810, HEP84_34440, HEP84_43555.
  (2S)-Ethylmalonyl-CoA <=> (2R)-Ethylmalonyl-CoA (R09979, EC 5.1.99.1). Catalysed by methylmalonyl-CoA/ethylmalonyl-CoA epimerase: mce.
  (2R)-Ethylmalonyl-CoA <=> (2S)-Methylsuccinyl-CoA (R09292, EC 5.4.99.63). Catalysed by ethylmalonyl-CoA mutase: HEP84_40875.
  Hydrogen peroxide => Oxygen. 2 Hydrogen peroxide <=> Oxygen + 2 H2O (R00009, EC 1.11.1.6). Catalysed by catalase: HEP84_32680, HEP84_33445, HEP84_39690.
  Glycine => L-Serine. 5,10-Methylenetetrahydrofolate + Glycine + H2O <=> Tetrahydrofolate + L-Serine (R00945, EC 2.1.2.1). Catalysed by glycine hydroxymethyltransferase: glyA (HEP84_10355), HEP84_31385, glyA (HEP84_34260), glyA (HEP84_34850).
  (S)-Malate <=> Pyruvate. (S)-Malate + NAD+ <=> Pyruvate + CO2 + NADH + H+ (R00214, EC 1.1.1.38). Catalysed by malate dehydrogenase (oxaloacetate-decarboxylating): HEP84_00550, HEP84_21500, HEP84_33760.
  5,10-Methylenetetrahydromethanopterin => 5-Methyl-5,6,7,8-tetrahydromethanopterin. 5,10-Methylenetetrahydromethanopterin + Reduced coenzyme F420 <=> 5-Methyl-5,6,7,8-tetrahydromethanopterin + Coenzyme F420 (R04464, EC 1.5.98.2). Catalysed by 5,10-methylenetetrahydromethanopterin reductase: HEP84_45755.
  Acetate => Acetyl-CoA. ATP + Acetate + CoA <=> AMP + Diphosphate + Acetyl-CoA (R00235, EC 6.2.1.1). Catalysed by acetyl-CoA synthetase: acs (HEP84_28620), HEP84_39665, HEP84_42990.
  10-Formyltetrahydrofolate => 5,10-Methenyltetrahydrofolate. 5,10-Methenyltetrahydrofolate + H2O <=> 10-Formyltetrahydrofolate + H+ (R01655, EC 3.5.4.9). Catalysed by methylenetetrahydrofolate dehydrogenase (NADP+) / methenyltetrahydrofolate cyclohydrolase: HEP84_10360, HEP84_31230, HEP84_46645.
  5,10-Methenyltetrahydrofolate => 5,10-Methylenetetrahydrofolate. 5,10-Methylenetetrahydrofolate + NADP+ <=> 5,10-Methenyltetrahydrofolate + NADPH (R01220, EC 1.5.1.5). Catalysed by methylenetetrahydrofolate dehydrogenase (NADP+) / methenyltetrahydrofolate cyclohydrolase: HEP84_10360, HEP84_31230, HEP84_46645.
  5,10-Methylenetetrahydrofolate => 5-Methyltetrahydrofolate. 5-Methyltetrahydrofolate + NAD+ <=> 5,10-Methylenetetrahydrofolate + NADH + H+ (R07168, EC 1.5.1.54). Catalysed by methylenetetrahydrofolate reductase (NADH): HEP84_03095, HEP84_10395, metF (HEP84_16490).
  3-Oxopropanoate => Acetyl-CoA. 3-Oxopropanoate + CoA + NAD+ <=> Acetyl-CoA + CO2 + NADH + H+ (R00705, EC 1.2.1.18, 1.2.1.27). Catalysed by malonate-semialdehyde dehydrogenase (acetylating) / methylmalonate-semialdehyde dehydrogenase: HEP84_02655, HEP84_07955, mmsA (HEP84_20260), HEP84_47525.
  3-Oxopropanoate => Acetyl-CoA. 3-Oxopropanoate + CoA + NADP+ <=> Acetyl-CoA + CO2 + NADPH + H+ (R00706, EC 1.2.1.18). Catalysed by malonate-semialdehyde dehydrogenase (acetylating) / methylmalonate-semialdehyde dehydrogenase: HEP84_02655, HEP84_07955, mmsA, HEP84_47525.
  D-Ribose 5-phosphate <=> 5-Phospho-alpha-D-ribose 1-diphosphate. ATP + D-Ribose 5-phosphate <=> AMP + 5-Phospho-alpha-D-ribose 1-diphosphate (R01049, EC 2.7.6.1). Catalysed by ribose-phosphate pyrophosphokinase: HEP84_22580, HEP84_46180.
  2-Oxoglutarate <=> L-Glutamate. L-Glutamate + NADP+ + H2O <=> 2-Oxoglutarate + Ammonia + NADPH + H+ (R00248, EC 1.4.1.3). Catalysed by glutamate dehydrogenase (NAD(P)+): HEP84_43820.
  (Z)-But-2-ene-1,2,3-tricarboxylate <=> (2S,3R)-3-Hydroxybutane-1,2,3-tricarboxylate. (2S,3R)-3-Hydroxybutane-1,2,3-tricarboxylate <=> (Z)-But-2-ene-1,2,3-tricarboxylate + H2O (R04425, EC 4.2.1.99). Catalysed by aconitate hydratase A / 2-methylisocitrate dehydratase: acnA.
  (S)-Malate <=> Acetyl-CoA + Glyoxylate. (S)-Malate + CoA <=> Acetyl-CoA + H2O + Glyoxylate (R00472, EC 2.3.3.9). Catalysed by malate synthase: aceB (HEP84_40085).
  Pyruvate => Acetyl-CoA. Pyruvate + CoA + NAD+ <=> Acetyl-CoA + CO2 + NADH + H+ (R00209, EC 1.2.1.104). Catalysed by pyruvate dehydrogenase E1 component: aceE (HEP84_18090); dihydrolipoyl dehydrogenase: lpdA; pyruvate dehydrogenase E2 component (dihydrolipoyllysine-residue acetyltransferase): sucB (HEP84_16865), HEP84_53915.
  Crotonoyl-CoA => Butanoyl-CoA. Butanoyl-CoA + NAD+ <=> Crotonoyl-CoA + NADH + H+ (R01171, EC 1.3.1.44). Catalysed by enoyl-[acyl-carrier protein] reductase / trans-2-enoyl-CoA reductase (NAD+): fabV (HEP84_00815).
  Crotonoyl-CoA => Butanoyl-CoA. Butanoyl-CoA + NADP+ <=> Crotonoyl-CoA + NADPH + H+ (R09738, EC 1.3.1.86). Catalysed by crotonyl-CoA reductase: ccrA (HEP84_40880).
  (S)-3-Hydroxybutanoyl-CoA <=> Acetoacetyl-CoA. (S)-3-Hydroxybutanoyl-CoA + NADP+ <=> Acetoacetyl-CoA + NADPH + H+ (R01976, EC 1.1.1.157). Catalysed by 3-hydroxybutyryl-CoA dehydrogenase: HEP84_13130, HEP84_26925, HEP84_34360, HEP84_40890, HEP84_45555.
  2-Oxoglutarate => Succinyl-CoA. 2-Oxoglutarate + CoA + NAD+ <=> Succinyl-CoA + CO2 + NADH + H+ (R08549, EC 1.2.1.105). Catalysed by dihydrolipoyl dehydrogenase: lpdA; multifunctional 2-oxoglutarate metabolism enzyme: HEP84_33800.
  alpha-D-Glucose 6-phosphate <=> beta-D-Fructose 6-phosphate (R02740, EC 5.3.1.9). Catalysed by glucose-6-phosphate isomerase: pgi.
  L-Serine => Ammonia + Pyruvate. L-Serine <=> Pyruvate + Ammonia (R00220, EC 4.3.1.17, 4.3.1.19). Catalysed by L-serine dehydratase: HEP84_10425, HEP84_34845; threonine dehydratase: HEP84_00775, ilvA (HEP84_32190).
  Ammonia => Carbamoyl phosphate. ATP + Ammonia + HCO3- <=> ADP + Carbamoyl phosphate + H2O (R00150, EC 2.7.2.2). Catalysed by carbamate kinase: HEP84_48820.
  Formate => CO2. Formate + NAD+ <=> H+ + CO2 + NADH (R00519, EC 1.17.1.9). Catalysed by formate dehydrogenase: HEP84_01660, HEP84_27385; formate dehydrogenase subunit gamma: HEP84_13785.
  D-Gluconic acid => 6-Phospho-D-gluconate. ATP + D-Gluconic acid <=> ADP + 6-Phospho-D-gluconate (R01737, EC 2.7.1.12). Catalysed by gluconokinase: HEP84_09305, HEP84_13765.
  Formaldehyde => Formate. Formaldehyde + NAD+ + H2O <=> Formate + NADH + H+ (R00604, EC 1.2.1.46). Catalysed by glutathione-independent formaldehyde dehydrogenase: HEP84_02590.
  Formaldehyde => Formate. S-(Hydroxymethyl)glutathione + NAD+ <=> S-Formylglutathione + NADH + H+ (R06983, EC 1.1.1.284). Catalysed by S-(hydroxymethyl)glutathione dehydrogenase / alcohol dehydrogenase: HEP84_13925, HEP84_17605.
  Links beta-D-Glucose and D-Glucono-1,5-lactone. beta-D-Glucose + NAD+ <=> D-Glucono-1,5-lactone + NADH + H+ (R01520, EC 1.1.1.47). Catalysed by glucose 1-dehydrogenase: HEP84_09290.
  D-Glucono-1,5-lactone => D-Gluconic acid. D-Glucono-1,5-lactone + H2O <=> D-Gluconic acid (R01519, EC 3.1.1.17). Catalysed by gluconolactonase: HEP84_23400.
  Links beta-D-Glucose and D-Glucono-1,5-lactone. beta-D-Glucose + NADP+ <=> D-Glucono-1,5-lactone + NADPH + H+ (R01521, EC 1.1.1.47). Catalysed by glucose 1-dehydrogenase: HEP84_09290.

[Modules complete in this genome]
  Serine biosynthesis, glycerate-3P => serine (M00020)
  Citrate cycle, first carbon oxidation, oxaloacetate => 2-oxoglutarate (M00010)
  Citrate cycle, second carbon oxidation, 2-oxoglutarate => oxaloacetate (M00011)
  Glycolysis, core module involving three-carbon compounds (M00002)
  Pentose phosphate pathway (Pentose phosphate cycle) (M00004)
  PRPP biosynthesis, ribose-5P => PRPP (M00005)
  Pentose phosphate pathway, oxidative phase, glucose-6P => ribulose-5P (M00006)
  Glycolysis (Embden-Meyerhof pathway), glucose => pyruvate (M00001)
  Pentose phosphate pathway, non-oxidative phase, fructose-6P => ribose-5P (M00007)
  Citrate cycle (TCA cycle, Krebs cycle) (M00009)
  Propanoyl-CoA metabolism, propanoyl-CoA => succinyl-CoA (M00741)
  Glycine cleavage system (M00621)
  Phosphate acetyltransferase-acetate kinase pathway, acetyl-CoA => acetate (M00579)
  CAM (Crassulacean acid metabolism), dark (M00168)
  Pyruvate oxidation, pyruvate => acetyl-CoA (M00307)
